Folate biosynthesis in Shewanella oneidensis
Subsystem of Shewanella_oneidensis_MR-1_SEED_model (yw595/SEED), a genome-scale metabolic model of Shewanella oneidensis. It holds 9 reactions and 7 genes.
The model file names no subsystems; reactions are grouped by the subsystem or pathway that their identifiers have in BiGG, VMH, KEGG or MetaCyc, so a group may be only a fragment of its pathway.

1. chorismate:L-glutamine aminotransferase, EC 2.6.1.85
   L-Glutamine + Chorismate -> L-Glutamate + ADC  (cytosol)
   Genes: peg.560andpeg.1985

2. 7,8-dihydropteroate:L-glutamate ligase (ADP-forming), EC 6.3.2.17
   ATP + L-Glutamate + Dihydropteroate -> ADP + Phosphate + H+ + Dihydrofolate  (cytosol)
   Genes: peg.2760

3. 4-amino-4-deoxychorismate pyruvate-lyase, EC 4.1.3.38
   ADC -> Pyruvate + H+ + ABEE  (cytosol)
   Genes: peg.2334orpeg.2333

4. 2-Amino-4-hydroxy-6-hydroxymethyl-7,8-dihydropteridine-, EC 2.5.1.15
   ABEE + 2-Amino-4-hydroxy-6-hydroxymethyl-7-8-dihydropteridinediphosphate -> PPi + Dihydropteroate  (cytosol)
   Genes: peg.1077

5. NADH:6,7-dihydropteridine oxidoreductase, EC 1.5.1.34
   NADH + H+ + Dihydrobiopterin <-> NAD + Tetrahydrobiopterin  (cytosol)
   Genes: peg.3343

6. Dihydroneopterin triphosphate pyrophosphatase, EC 3.6.1.-
   H2O + 7,8-Dihydroneopterin 3'-triphosphate -> PPi + Dihydroneopterin phosphate  (cytosol)
   Genes: unknown gene

7. Dihydroneopterin monophosphate dephosphorylase, EC 3.6.1.-
   H2O + Dihydroneopterin phosphate -> Phosphate + H+ + Dihydroneopterin  (cytosol)
   Genes: unknown gene

8. 2-Amino-4-hydroxy-6-(D-erythro-1,2,3-trihydroxypropyl)-7,8-, EC 4.1.2.25
   Dihydroneopterin -> Glycolaldehyde + 6-hydroxymethyl dihydropterin  (cytosol)
   Genes: peg.1159

9. ATP:2-amino-4-hydroxy-6-hydroxymethyl-7,8-dihydropteridine, EC 2.7.6.3
   ATP + 6-hydroxymethyl dihydropterin -> AMP + 2-Amino-4-hydroxy-6-hydroxymethyl-7-8-dihydropteridinediphosphate  (cytosol)
   Genes: peg.790orpeg.1160

Genes: peg.2334orpeg.2333, peg.560andpeg.1985, peg.2760, peg.1159, peg.3343, peg.1077, peg.790orpeg.1160